One subsystem of combined_model (LewisLabUCSD/celegans_reconciliation), a genome-scale metabolic model of an organism or community that the file does not name: 9 reactions and 10 genes.

- 2 Superoxide anion + 2 H+ <-> Hydrogen peroxide + O2 in the cytosol. Superoxide dismutase (EC 1.15.1.1), encoded by (sod-5) or (sod-4) or (sod-3) or (sod-1). proteins: ZK430.3, F55H2.1, C08A9.1, C15F1.7
- 2 Superoxide anion + 2 H+ <-> Hydrogen peroxide + O2 in the nucleus. Superoxide dismutase (EC 1.15.1.1), encoded by sod-5. proteins: ZK430.3
- 2 Superoxide anion + 2 H+ <-> Hydrogen peroxide + O2 in the mitochondrion. Superoxide dismutase (EC 1.15.1.1), encoded by (sod-5) or (sod-3) or (sod-1) or (sod-2). proteins: ZK430.3, C08A9.1, C15F1.7, F10D11.1
- 2 Hydrogen peroxide -> 2 H2O + O2 in the mitochondrion. Catalase (EC 1.11.1.6), encoded by (ctl-3) or (ctl-2) or (ctl-1). proteins: Y54G11A.13, Y54G11A.5, Y54G11A.6
- 2 Hydrogen peroxide -> 2 H2O + O2 in the cytosol. Catalase (EC 1.11.1.6), encoded by (ctl-3) or (ctl-2) or (ctl-1). proteins: Y54G11A.13, Y54G11A.5, Y54G11A.6
- glycolate + O2 -> Hydrogen peroxide + Glyoxylate in the nucleus. RXN_969_n (EC 1.1.3.15), encoded by F41E6.5. proteins: MONOMER909-1430
- glycolate + O2 -> Hydrogen peroxide + Glyoxylate in the cytosol. RXN_969_c (EC 1.1.3.15), encoded by F41E6.5. proteins: MONOMER909-1430
- H2O + O2 + Glyoxylate -> Hydrogen peroxide + oxalate + H+ in the cytosol. glyoxylate oxidase (EC 1.2.3.5), encoded by F32D8.12. proteins: MONOMER909-1318
- H2O + O2 + Glyoxylate -> Hydrogen peroxide + oxalate + H+ in the mitochondrion. glyoxylate oxidase (EC 1.2.3.5), encoded by F32D8.12. proteins: MONOMER909-1318

Genes: sod-5, sod-4, sod-3, sod-1, sod-2, ctl-3, ctl-2, ctl-1, F41E6.5, F32D8.12

Subsystem: removal of superoxide radicals